Organism: Homo sapiens
Category: Metabolic

## Description
A triglyceride (TG, triacylglycerol, TAG, or triacylglyceride) is an ester derived from glycerol and three fatty acids. Triglycerides are the main constituents of body fat in humans and other animals, as well as vegetable fat. They are also present in the blood to enable the bidirectional transference of adipose fat and blood glucose from the liver, and are a major component of human skin oils. (Wikipedia) De novo biosynthesis of triglycerides is also known as the phosphatidic acid pathway, and it is mainly associated with the liver and adipose tissue. All membrane-localized enzymes are coloured dark green in the image. First, dihydroxyacetone phosphate (or glycerone phosphate) from glycolysis is used by the cytosolic enzyme glycerol-3-phosphate dehydrogenase [NAD(+)] to synthesize sn-glycerol 3-phosphate. Second, the mitochondrial outer membrane enzyme glycerol-3-phosphate acyltransferase esterifies an acyl-group to the sn-1 position of sn-glycerol 3-phosphate to form 1-acyl-sn-glycerol 3-phosphate (lysophosphatidic acid or LPA). The next three steps are localized to the endoplasmic reticulum membrane. The enzyme 1-acyl-sn-glycerol-3-phosphate acyltransferase converts LPA into phosphatidic acid (1,2-diacyl-sn-glycerol 3-phosphate) by esterifying an acyl-group to the sn-2 position of the glycerol backbone. Next, magnesium-dependent phosphatidate phosphatase catalyzes the conversion of phosphatidic acid into diacylglycerol. Last, the enzyme diacylglycerol O-acyltransferase synthesizes triacylglycerol from diacylglycerol and a fatty acyl-CoA.

## Reactions
1. NADH + Dihydroxyacetone phosphate + Hydrogen Ion => NAD + Glycerol 3-phosphate; enzyme: Glycerol-3-phosphate dehydrogenase [NAD(+)], cytoplasmic (GPD1)
2. Eicosanoyl-CoA + Glycerol 3-phosphate => Coenzyme A + LPA(20:0/0:0); enzyme: Glycerol-3-phosphate acyltransferase 1, mitochondrial (GPAM)
3. LPA(20:0/0:0) + Decanoyl-CoA => Coenzyme A + PA(20:0/10:0); enzyme: 1-acyl-sn-glycerol-3-phosphate acyltransferase alpha (AGPAT1)
4. Water + PA(20:0/10:0) => DG(20:0/10:0/0:0) + Phosphate; enzyme: Phosphatidate phosphatase LPIN1 (LPIN1)
5. DG(20:0/10:0/0:0) + Lauroyl-CoA => Coenzyme A + TG(20:0/10:0/12:0); enzyme: Diacylglycerol O-acyltransferase 1 (DGAT1)

## Linked pathways
Glycolysis via Dihydroxyacetone phosphate

## Proteins
Glycerol-3-phosphate acyltransferase 1, mitochondrial (GPAM, Q9HCL2); Glycerol-3-phosphate dehydrogenase [NAD(+)], cytoplasmic (GPD1, P21695); 1-acyl-sn-glycerol-3-phosphate acyltransferase alpha (AGPAT1, Q99943); Diacylglycerol O-acyltransferase 1 (DGAT1, O75907); Phosphatidate phosphatase LPIN1 (LPIN1, Q14693)

## Metabolites
Coenzyme A; DG(20:0/10:0/0:0); Decanoyl-CoA; Dihydroxyacetone phosphate; Eicosanoyl-CoA; Glycerol 3-phosphate; Hydrogen Ion; LPA(20:0/0:0); Lauroyl-CoA; NAD; NADH; PA(20:0/10:0); Phosphate; TG(20:0/10:0/12:0); Water

## References
PMID 18238778, PMID 21873652, PMID 16214399, PMID 8944226, PMID 24549054, PMID 7772607, PMID 14702039, PMID 17974005

Pathway: De Novo Triacylglycerol Biosynthesis TG(20:0/10:0/12:0) (SMP0026284, PW027159)